Generated by homology with MetaCyc database (JunGeng/Microbiota-D3): adenine and adenosine salvage III
Organism: Ruminococcus champanellensis 18P13 = JCM 17042
3 reactions and 2 genes.

- inosine + phosphate <-> hypoxanthine + alpha-D-ribose-1-phosphate in the system. inosine phosphorylase (EC 2.4.2.1), encoded by deoD [WP_015559265.1]. PMID 11337031. Rhea 27649; KEGG R01863.
- hypoxanthine + 5-phospho-alpha-D-ribose 1-diphosphate -> IMP + diphosphate in the system. hypoxanthine phosphoribosyltransferase (EC 2.4.2.8), encoded by hpt [WP_015558616.1]. Rhea 17973; KEGG R01132.
- adenosine + phosphate <-> adenine + alpha-D-ribose-1-phosphate in the system. adenosine phosphorylase (EC 2.4.2.1), encoded by deoD [WP_015559265.1]. Rhea 27645; KEGG R01561.

Genes: deoD, hpt